A KEGG organism pathway
Organism: Microbacterium sp. XT11 (Prokaryotes > Bacteria > Actinomycetota > Microbacterium)
Genes are placed on KEGG's reference pathway by orthology. The organism may not use every step.
Only part of this genome's gene assignments is listed here.

Reactions:
  Succinate <=> Fumarate. Quinone + Succinate <=> Hydroquinone + Fumarate (R02164, EC 1.3.5.1). Catalysed by succinate dehydrogenase iron-sulfur subunit: AB663_003210; succinate dehydrogenase cytochrome b subunit: AB663_003207; succinate dehydrogenase membrane anchor subunit: AB663_003208.
  Fumarate <=> (S)-Malate. (S)-Malate <=> Fumarate + H2O (R01082, EC 4.2.1.2). Catalysed by fumarate hydratase, class II: AB663_001842.
  Acetoacetyl-CoA => Acetyl-CoA. 2 Acetyl-CoA <=> CoA + Acetoacetyl-CoA (R00238, EC 2.3.1.9). Catalysed by acetyl-CoA C-acetyltransferase: AB663_002302.
  Pyruvate => Oxaloacetate. ATP + Pyruvate + HCO3- <=> ADP + Orthophosphate + Oxaloacetate (R00344, EC 6.4.1.1). Catalysed by pyruvate carboxylase: AB663_002925.
  Oxaloacetate => (S)-Malate. (S)-Malate + NAD+ <=> Oxaloacetate + NADH + H+ (R00342, EC 1.1.1.37). Catalysed by malate dehydrogenase: AB663_001315.
  Succinate => Succinyl-CoA. ATP + Succinate + CoA <=> ADP + Orthophosphate + Succinyl-CoA (R00405, EC 6.2.1.5). Catalysed by succinyl-CoA synthetase alpha subunit: AB663_001664.
  Isocitrate => cis-Aconitate. Isocitrate <=> cis-Aconitate + H2O (R01900, EC 4.2.1.3). Catalysed by aconitate hydratase: AB663_002595.
  cis-Aconitate => Citrate. Citrate <=> cis-Aconitate + H2O (R01325, EC 4.2.1.3). Catalysed by aconitate hydratase: AB663_002595.
  5,10-Methylenetetrahydrofolate => 5-Methyltetrahydrofolate. 5-Methyltetrahydrofolate + NAD+ <=> 5,10-Methylenetetrahydrofolate + NADH + H+ (R07168, EC 1.5.1.54). Catalysed by methylenetetrahydrofolate reductase (NADH): AB663_003069.
  Acetate => Acetyl-CoA. ATP + Acetate + CoA <=> AMP + Diphosphate + Acetyl-CoA (R00235, EC 6.2.1.1). Catalysed by acetyl-CoA synthetase: AB663_000033, AB663_000739.

The pathway described above: Carbon fixation pathways in prokaryotes - Microbacterium sp. XT11
KEGG pathway mix00720
Class: Metabolism > Energy metabolism
